One subsystem of AGORA2 Escherichia coli APEC O78, a genome-scale metabolic model of Escherichia coli APEC O78, version 2.01: 1164 reactions (part 5 of 6).

- D-Mannitol [extracellular space] <=> D-Mannitol [periplasm]. D-Mannitol diffusion extracellular to periplasm, no gene assigned.
- D-Mannitol [periplasm] + Phosphoenolpyruvate [cytosol] => D-Mannitol 1-phosphate [cytosol] + Pyruvate [cytosol]. mannitol transport via PEP:Pyr PTS, periplasmatic, no gene assigned.
- 3-(n-Morpholino)Propanesulfonic Acid [extracellular space] <=> 3-(n-Morpholino)Propanesulfonic Acid [periplasm]. 3-(n-Morpholino)Propanesulfonic Acid diffusion extracellular to periplasm, no gene assigned.
- ATP [cytosol] + H2O [cytosol] + 3-(n-Morpholino)Propanesulfonic Acid [periplasm] => ADP [cytosol] + H+ [cytosol] + 3-(n-Morpholino)Propanesulfonic Acid [cytosol] + phosphate [cytosol]. MOPS transport via ABC system, periplasmatic, no gene assigned.
- Menaquinone 7 [cytosol] => Menaquinone 7 [periplasm]. Menaquinone 7 secretion, periplasmatic, no gene assigned.
- Menaquinone 7 [extracellular space] <=> Menaquinone 7 [periplasm]. Menaquinone 7 diffusion extracellular to periplasm, no gene assigned.
- Morphine 3-Glucuronide [extracellular space] <=> Morphine 3-Glucuronide [periplasm]. Morphine 3-Glucuronide diffusion extracellular to periplasm, no gene assigned.
- H+ [periplasm] + Morphine 3-Glucuronide [periplasm] => H+ [cytosol] + Morphine 3-Glucuronide [cytosol]. Glucuronate transport in via proton symport Morphine 3-Glucuronide, periplasmatic, no gene assigned.
- Morphine 6-Glucuronide [extracellular space] <=> Morphine 6-Glucuronide [periplasm]. Morphine 6-Glucuronide diffusion extracellular to periplasm, no gene assigned.
- H+ [periplasm] + Morphine 6-Glucuronide [periplasm] => H+ [cytosol] + Morphine 6-Glucuronide [cytosol]. Glucuronate transport in via proton symport Morphine 6-Glucuronide, periplasmatic, no gene assigned.
- Morphine [cytosol] => Morphine [periplasm]. beta-glucuronidase reaction product export Morphine, periplasmatic, no gene assigned.
- Morphine [extracellular space] <=> Morphine [periplasm]. Morphine diffusion extracellular to periplasm, no gene assigned.
- methanesulfonate [extracellular space] <=> methanesulfonate [periplasm]. methanesulfonate diffusion extracellular to periplasm, no gene assigned.
- ATP [cytosol] + H2O [cytosol] + methanesulfonate [periplasm] => ADP [cytosol] + H+ [cytosol] + methanesulfonate [cytosol] + phosphate [cytosol]. methanesulfonate transport via ABC system (periplasm), periplasmatic, no gene assigned.
- 5-Methyltetrahydrofolate [cytosol] => 5-Methyltetrahydrofolate [periplasm]. Transport of Thf, Extracellular , periplasmatic, no gene assigned.
- Metronidazole Beta-D-Glucuronide [extracellular space] <=> Metronidazole Beta-D-Glucuronide [periplasm]. Metronidazole Beta-D-Glucuronide diffusion extracellular to periplasm, no gene assigned.
- H+ [periplasm] + Metronidazole Beta-D-Glucuronide [periplasm] => H+ [cytosol] + Metronidazole Beta-D-Glucuronide [cytosol]. Glucuronate transport in via proton symport Metronidazole Beta-D-Glucuronide, periplasmatic, no gene assigned.
- Metronidazole [cytosol] => Metronidazole [periplasm]. beta-glucuronidase reaction product export Metronidazole, periplasmatic, no gene assigned.
- Metronidazole [extracellular space] <=> Metronidazole [periplasm]. Metronidazole diffusion extracellular to periplasm, no gene assigned.
- Sodium [extracellular space] <=> Sodium [periplasm]. Sodium diffusion extracellular to periplasm, no gene assigned.
- H+ [cytosol] + Nicotinate [cytosol] <=> H+ [periplasm] + Nicotinate [periplasm]. Nicotinic acid transport by proton symport reversible, periplasmatic, no gene assigned.
- Nicotinate [extracellular space] <=> Nicotinate [periplasm]. Nicotinate diffusion extracellular to periplasm, no gene assigned.
- H+ [periplasm] + Sodium [cytosol] <=> H+ [cytosol] + Sodium [periplasm]. Sodium Proton Antiporter (H:Na Is 1:1), periplasmatic, no gene assigned.
- H+ [cytosol] + Nicotinamide [cytosol] <=> H+ [periplasm] + Nicotinamide [periplasm]. Nicotinamide transport by proton symport reversible, periplasmatic, no gene assigned.
- Nicotinamide [extracellular space] <=> Nicotinamide [periplasm]. Nicotinamide diffusion extracellular to periplasm, no gene assigned.
- Nitrosochloramphenicol [extracellular space] <=> Nitrosochloramphenicol [periplasm]. Nitrosochloramphenicol diffusion extracellular to periplasm, no gene assigned.
- Ammonium [periplasm] <=> Ammonium [cytosol]. Transport of Ammonium ion, periplasmatic, no gene assigned.
- Ammonium [extracellular space] <=> Ammonium [periplasm]. Ammonium diffusion extracellular to periplasm, no gene assigned.
- NMN [extracellular space] <=> NMN [periplasm]. NMN diffusion extracellular to periplasm, no gene assigned.
- NMN [periplasm] => NMN [cytosol]. NMN permease, periplasmatic, no gene assigned.
- Nitrite [extracellular space] <=> Nitrite [periplasm]. Nitrite diffusion extracellular to periplasm, no gene assigned.
- H+ [periplasm] + Nitrite [periplasm] => H+ [cytosol] + Nitrite [cytosol]. nitrite transport in via proton symport, irreversible, periplasmatic, no gene assigned.
- Nitrite [cytosol] + Nitrate [periplasm] => Nitrite [periplasm] + Nitrate [cytosol]. nitrate transport in via nitrite antiport, periplasmatic, no gene assigned.
- Nitrate [extracellular space] <=> Nitrate [periplasm]. Nitrate diffusion extracellular to periplasm, no gene assigned.
- ATP [cytosol] + H2O [cytosol] + Nitrate [periplasm] => ADP [cytosol] + H+ [cytosol] + Nitrate [cytosol] + phosphate [cytosol]. nitrate transport via ABC system, periplasmatic (EC 3.6.3.26), no gene assigned.
- H+ [periplasm] + Nitrate [periplasm] => H+ [cytosol] + Nitrate [cytosol]. nitrate transport in via proton symport, periplasmatic, no gene assigned.
- Nisoldipine (M5) Glucuronide [extracellular space] <=> Nisoldipine (M5) Glucuronide [periplasm]. Nisoldipine (M5) Glucuronide diffusion extracellular to periplasm, no gene assigned.
- H+ [periplasm] + Nisoldipine (M5) Glucuronide [periplasm] => H+ [cytosol] + Nisoldipine (M5) Glucuronide [cytosol]. Glucuronate transport in via proton symport Nisoldipine (M5) Glucuronide, periplasmatic, no gene assigned.
- Nisoldipine (M5) [cytosol] => Nisoldipine (M5) [periplasm]. beta-glucuronidase reaction product export Nisoldipine (M5), periplasmatic, no gene assigned.
- Nisoldipine (M5) [extracellular space] <=> Nisoldipine (M5) [periplasm]. Nisoldipine (M5) diffusion extracellular to periplasm, no gene assigned.
- Norverapamil Glucuronide [extracellular space] <=> Norverapamil Glucuronide [periplasm]. Norverapamil Glucuronide diffusion extracellular to periplasm, no gene assigned.
- H+ [periplasm] + Norverapamil Glucuronide [periplasm] => H+ [cytosol] + Norverapamil Glucuronide [cytosol]. Glucuronate transport in via proton symport Norverapamil Glucuronide, periplasmatic, no gene assigned.
- Norverapamil [extracellular space] <=> Norverapamil [periplasm]. Norverapamil diffusion extracellular to periplasm, no gene assigned.
- Nitrazepam, Benzalin, Neozepam [extracellular space] <=> Nitrazepam, Benzalin, Neozepam [periplasm]. Nitrazepam, Benzalin, Neozepam diffusion extracellular to periplasm, no gene assigned.
- N-Hydroxylated Phenacetin Glucuronide [extracellular space] <=> N-Hydroxylated Phenacetin Glucuronide [periplasm]. N-Hydroxylated Phenacetin Glucuronide diffusion extracellular to periplasm, no gene assigned.
- N-Hydroxylated Phenacetin Glucuronide [periplasm] + H+ [periplasm] => N-Hydroxylated Phenacetin Glucuronide [cytosol] + H+ [cytosol]. Glucuronate transport in via proton symport N-Hydroxylated Phenacetin Glucuronide, periplasmatic, no gene assigned.
- N-Hydroxylated Phenacetin [cytosol] => N-Hydroxylated Phenacetin [periplasm]. beta-glucuronidase reaction product export N-Hydroxylated Phenacetin, periplasmatic, no gene assigned.
- N-Hydroxylated Phenacetin [extracellular space] <=> N-Hydroxylated Phenacetin [periplasm]. N-Hydroxylated Phenacetin diffusion extracellular to periplasm, no gene assigned.
- O2 [periplasm] => O2 [cytosol]. O2 transport in via diffusion, periplasmatic, no gene assigned.
- O2 [extracellular space] <=> O2 [periplasm]. O2 diffusion extracellular to periplasm, no gene assigned.
- octadecanoate (n-C18:0) [extracellular space] <=> octadecanoate (n-C18:0) [periplasm]. octadecanoate (n-C18:0) diffusion extracellular to periplasm, no gene assigned.
- H+ [periplasm] + octadecanoate (n-C18:0) [periplasm] => H+ [cytosol] + octadecanoate (n-C18:0) [cytosol]. Octadecanoate transport via proton symport, periplasmatic, no gene assigned.
- O-Desmethylepigalantamine Glucuronide [extracellular space] <=> O-Desmethylepigalantamine Glucuronide [periplasm]. O-Desmethylepigalantamine Glucuronide diffusion extracellular to periplasm, no gene assigned.
- H+ [periplasm] + O-Desmethylepigalantamine Glucuronide [periplasm] => H+ [cytosol] + O-Desmethylepigalantamine Glucuronide [cytosol]. Glucuronate transport in via proton symport O-Desmethylepigalantamine Glucuronide, periplasmatic, no gene assigned.
- O-Desmethylepigalantamine [cytosol] => O-Desmethylepigalantamine [periplasm]. beta-glucuronidase reaction product export O-Desmethylepigalantamine, periplasmatic, no gene assigned.
- O-Desmethylepigalantamine [extracellular space] <=> O-Desmethylepigalantamine [periplasm]. O-Desmethylepigalantamine diffusion extracellular to periplasm, no gene assigned.
- O-Desmethylgalantamine Glucuronide [extracellular space] <=> O-Desmethylgalantamine Glucuronide [periplasm]. O-Desmethylgalantamine Glucuronide diffusion extracellular to periplasm, no gene assigned.
- H+ [periplasm] + O-Desmethylgalantamine Glucuronide [periplasm] => H+ [cytosol] + O-Desmethylgalantamine Glucuronide [cytosol]. Glucuronate transport in via proton symport O-Desmethylgalantamine Glucuronide, periplasmatic, no gene assigned.
- O-Desmethylgalantamine [cytosol] => O-Desmethylgalantamine [periplasm]. beta-glucuronidase reaction product export O-Desmethylgalantamine, periplasmatic, no gene assigned.
- O-Desmethylgalantamine [extracellular space] <=> O-Desmethylgalantamine [periplasm]. O-Desmethylgalantamine diffusion extracellular to periplasm, no gene assigned.
- Etravarine Monohydroxylated Glucuronide (M7) [extracellular space] <=> Etravarine Monohydroxylated Glucuronide (M7) [periplasm]. Etravarine Monohydroxylated Glucuronide (M7) diffusion extracellular to periplasm, no gene assigned.
- H+ [periplasm] + Etravarine Monohydroxylated Glucuronide (M7) [periplasm] => H+ [cytosol] + Etravarine Monohydroxylated Glucuronide (M7) [cytosol]. Glucuronate transport in via proton symport Etravarine Monohydroxylated Glucuronide (M7), periplasmatic, no gene assigned.
- Etravarine Monohydroxylated (M1, M2, M3) [cytosol] => Etravarine Monohydroxylated (M1, M2, M3) [periplasm]. beta-glucuronidase reaction product export Etravarine Monohydroxylated (M1  M2  M3), periplasmatic, no gene assigned.
- Etravarine Monohydroxylated (M1, M2, M3) [extracellular space] <=> Etravarine Monohydroxylated (M1, M2, M3) [periplasm]. Etravarine Monohydroxylated (M1, M2, M3) diffusion extracellular to periplasm, no gene assigned.
- Phenobarbital O-Glucuronide [extracellular space] <=> Phenobarbital O-Glucuronide [periplasm]. Phenobarbital O-Glucuronide diffusion extracellular to periplasm, no gene assigned.
- H+ [periplasm] + Phenobarbital O-Glucuronide [periplasm] => H+ [cytosol] + Phenobarbital O-Glucuronide [cytosol]. Glucuronate transport in via proton symport Phenobarbital O-Glucuronide, periplasmatic, no gene assigned.
- P-Hydroxyphenobarbital [cytosol] => P-Hydroxyphenobarbital [periplasm]. beta-glucuronidase reaction product export P-Hydroxyphenobarbital, periplasmatic, no gene assigned.
- P-Hydroxyphenobarbital [extracellular space] <=> P-Hydroxyphenobarbital [periplasm]. P-Hydroxyphenobarbital diffusion extracellular to periplasm, no gene assigned.
- oxalate(2-) [cytosol] => oxalate(2-) [periplasm]. Oxalate secretion by diffusion, periplasmatic, no gene assigned.
- oxalate(2-) [extracellular space] <=> oxalate(2-) [periplasm]. oxalate(2-) diffusion extracellular to periplasm, no gene assigned.
- phenylacetate [extracellular space] <=> phenylacetate [periplasm]. phenylacetate diffusion extracellular to periplasm, no gene assigned.
- H+ [periplasm] + phenylacetate [periplasm] <=> H+ [cytosol] + phenylacetate [cytosol]. phenylacetate transport in via proton symporter, periplasmatic, no gene assigned.
- Lead [extracellular space] <=> Lead [periplasm]. Lead diffusion extracellular to periplasm, no gene assigned.
- ATP [cytosol] + H2O [cytosol] + Lead [cytosol] => ADP [cytosol] + H+ [cytosol] + Lead [periplasm] + phosphate [cytosol]. Lead (Pb+2) ABC transporter, periplasmatic, no gene assigned.
- p-Cresol [extracellular space] <=> p-Cresol [periplasm]. p-Cresol diffusion extracellular to periplasm, no gene assigned.
- H+ [periplasm] + p-Cresol [periplasm] <=> H+ [cytosol] + p-Cresol [cytosol]. p-cresol transport via proton symport, periplasmatic, no gene assigned.
- Protoheme [extracellular space] <=> Protoheme [periplasm]. Protoheme diffusion extracellular to periplasm, no gene assigned.
- ATP [cytosol] + H2O [cytosol] + Protoheme [periplasm] => ADP [cytosol] + H+ [cytosol] + Protoheme [cytosol] + phosphate [cytosol]. Heme transport via ABC system, periplasmatic, no gene assigned.
- L-phenylalanine [extracellular space] <=> L-phenylalanine [periplasm]. L-phenylalanine diffusion extracellular to periplasm, no gene assigned.
- H+ [periplasm] + L-phenylalanine [periplasm] => H+ [cytosol] + L-phenylalanine [cytosol]. L-phenylalanine transport via proton symport, periplasmatic, no gene assigned.
- L-phenylalanine [periplasm] <=> L-phenylalanine [cytosol]. Transport of L-Phenylalanine  via Diffusion, periplasmatic, no gene assigned.
- 3-(3-Hydroxyphenyl)Propionate Glucuronide [extracellular space] <=> 3-(3-Hydroxyphenyl)Propionate Glucuronide [periplasm]. 3-(3-Hydroxyphenyl)Propionate Glucuronide diffusion extracellular to periplasm, no gene assigned.
- H+ [periplasm] + 3-(3-Hydroxyphenyl)Propionate Glucuronide [periplasm] => H+ [cytosol] + 3-(3-Hydroxyphenyl)Propionate Glucuronide [cytosol]. Glucuronate transport in via proton symport 3-(3-Hydroxyphenyl)Propionate Glucuronide, periplasmatic, no gene assigned.
- p-hydroxyphenylpropionic acid [cytosol] => p-hydroxyphenylpropionic acid [periplasm]. beta-glucuronidase reaction product export 3-(3-hydroxyphenyl)propionate, periplasmatic, no gene assigned.
- p-hydroxyphenylpropionic acid [extracellular space] <=> p-hydroxyphenylpropionic acid [periplasm]. p-hydroxyphenylpropionic acid diffusion extracellular to periplasm, no gene assigned.
- Phenacetin Glucuronide [extracellular space] <=> Phenacetin Glucuronide [periplasm]. Phenacetin Glucuronide diffusion extracellular to periplasm, no gene assigned.
- H+ [periplasm] + Phenacetin Glucuronide [periplasm] => H+ [cytosol] + Phenacetin Glucuronide [cytosol]. Glucuronate transport in via proton symport Phenacetin Glucuronide, periplasmatic, no gene assigned.
- Pimelate [extracellular space] <=> Pimelate [periplasm]. Pimelate diffusion extracellular to periplasm, no gene assigned.
- Pimelate [periplasm] <=> Pimelate [cytosol]. pimelate transport via diffusion, reversible, periplasmatic, no gene assigned.
- ATP [cytosol] + H2O [cytosol] + phosphate [periplasm] => ADP [cytosol] + H+ [cytosol] + 2 phosphate [cytosol]. phosphate transport via ABC system, periplasmatic, no gene assigned.
- H+ [periplasm] + phosphate [periplasm] => H+ [cytosol] + phosphate [cytosol]. PIt6b irreversible, periplasmatic, no gene assigned.
- 3 Sodium [periplasm] + phosphate [periplasm] => 3 Sodium [cytosol] + phosphate [cytosol]. PIt7ir, periplasmatic, no gene assigned.
- phosphate [extracellular space] <=> phosphate [periplasm]. hydrogenphosphate diffusion extracellular to periplasm, no gene assigned.
- (R)-Pantothenate [extracellular space] <=> (R)-Pantothenate [periplasm]. (R)-Pantothenate diffusion extracellular to periplasm, no gene assigned.
- Sodium [periplasm] + (R)-Pantothenate [periplasm] => Sodium [cytosol] + (R)-Pantothenate [cytosol]. Pantothenate sodium symporter, periplasmatic, no gene assigned.
- H+ [cytosol] + Propionate [cytosol] <=> H+ [periplasm] + Propionate [periplasm]. Propionate transport via proton symport reversible, periplasmatic, no gene assigned.
- Propionate [extracellular space] <=> Propionate [periplasm]. propionate diffusion extracellular to periplasm, no gene assigned.
- Diphosphate [cytosol] => Diphosphate [periplasm]. Diphosphate exporter, periplasmatic, no gene assigned.
- Diphosphate [extracellular space] <=> Diphosphate [periplasm]. Diphosphate diffusion extracellular to periplasm, no gene assigned.
- Phenylpropanoate [extracellular space] <=> Phenylpropanoate [periplasm]. Phenylpropanoate diffusion extracellular to periplasm, no gene assigned.
- H+ [periplasm] + Phenylpropanoate [periplasm] <=> H+ [cytosol] + Phenylpropanoate [cytosol]. 3-phenylpropionate transport via proton symport, reversible, periplasmatic, no gene assigned.
- Probenecid Acyl Beta-D-Glucuronide [extracellular space] <=> Probenecid Acyl Beta-D-Glucuronide [periplasm]. Probenecid Acyl Beta-D-Glucuronide diffusion extracellular to periplasm, no gene assigned.
- H+ [periplasm] + Probenecid Acyl Beta-D-Glucuronide [periplasm] => H+ [cytosol] + Probenecid Acyl Beta-D-Glucuronide [cytosol]. Glucuronate transport in via proton symport Probenecid Acyl Beta-D-Glucuronide, periplasmatic, no gene assigned.
- Probenecid [cytosol] => Probenecid [periplasm]. beta-glucuronidase reaction product export Probenecid, periplasmatic, no gene assigned.
- Probenecid [extracellular space] <=> Probenecid [periplasm]. Probenecid diffusion extracellular to periplasm, no gene assigned.
- Prontosil Glucuronide [extracellular space] <=> Prontosil Glucuronide [periplasm]. Prontosil Glucuronide diffusion extracellular to periplasm, no gene assigned.
- H+ [periplasm] + Prontosil Glucuronide [periplasm] => H+ [cytosol] + Prontosil Glucuronide [cytosol]. Glucuronate transport in via proton symport Prontosil Glucuronide, periplasmatic, no gene assigned.
- Prontosil [cytosol] => Prontosil [periplasm]. beta-glucuronidase reaction product export Prontosil, periplasmatic, no gene assigned.
- Prontosil [extracellular space] <=> Prontosil [periplasm]. Prontosil diffusion extracellular to periplasm, no gene assigned.
- Propranolol Glucuronide [extracellular space] <=> Propranolol Glucuronide [periplasm]. Propranolol Glucuronide diffusion extracellular to periplasm, no gene assigned.
- H+ [periplasm] + Propranolol Glucuronide [periplasm] => H+ [cytosol] + Propranolol Glucuronide [cytosol]. Glucuronate transport in via proton symport Propranolol Glucuronide, periplasmatic, no gene assigned.
- Propranolol [cytosol] => Propranolol [periplasm]. beta-glucuronidase reaction product export Propranolol, periplasmatic, no gene assigned.
- Propranolol [extracellular space] <=> Propranolol [periplasm]. Propranolol diffusion extracellular to periplasm, no gene assigned.
- L-proline [extracellular space] <=> L-proline [periplasm]. L-proline diffusion extracellular to periplasm, no gene assigned.
- L-proline [periplasm] <=> L-proline [cytosol]. Transport of Proline via Pat4, periplasmatic, no gene assigned.
- ATP [cytosol] + H2O [cytosol] + L-proline [periplasm] => ADP [cytosol] + H+ [cytosol] + phosphate [cytosol] + L-proline [cytosol]. L-proline transport via ABC system, periplasmatic, no gene assigned.
- H+ [periplasm] + L-proline [periplasm] => H+ [cytosol] + L-proline [cytosol]. L proline transport in via proton symport, periplasmatic, no gene assigned.
- Sodium [periplasm] + L-proline [periplasm] => Sodium [cytosol] + L-proline [cytosol]. Na+/Proline-L Symporter, periplasmatic, no gene assigned.
- Paroxetine Mii Glucuronide [extracellular space] <=> Paroxetine Mii Glucuronide [periplasm]. Paroxetine Mii Glucuronide diffusion extracellular to periplasm, no gene assigned.
- H+ [periplasm] + Paroxetine Mii Glucuronide [periplasm] => H+ [cytosol] + Paroxetine Mii Glucuronide [cytosol]. Glucuronate transport in via proton symport Paroxetine Mii Glucuronide, periplasmatic, no gene assigned.
- Paroxetine Mii [cytosol] => Paroxetine Mii [periplasm]. beta-glucuronidase reaction product export Paroxetine Mii, periplasmatic, no gene assigned.
- Paroxetine Mii [extracellular space] <=> Paroxetine Mii [periplasm]. Paroxetine Mii diffusion extracellular to periplasm, no gene assigned.
- Paroxetine Mi Glucuronide [extracellular space] <=> Paroxetine Mi Glucuronide [periplasm]. Paroxetine Mi Glucuronide diffusion extracellular to periplasm, no gene assigned.
- H+ [periplasm] + Paroxetine Mi Glucuronide [periplasm] => H+ [cytosol] + Paroxetine Mi Glucuronide [cytosol]. Glucuronate transport in via proton symport Paroxetine Mi Glucuronide, periplasmatic, no gene assigned.
- Paroxetine Mi [cytosol] => Paroxetine Mi [periplasm]. beta-glucuronidase reaction product export Paroxetine Mi, periplasmatic, no gene assigned.
- Paroxetine Mi [extracellular space] <=> Paroxetine Mi [periplasm]. Paroxetine Mi diffusion extracellular to periplasm, no gene assigned.
- pitavastatin-glucuronide [extracellular space] <=> pitavastatin-glucuronide [periplasm]. pitavastatin-glucuronide diffusion extracellular to periplasm, no gene assigned.
- H+ [periplasm] + pitavastatin-glucuronide [periplasm] => H+ [cytosol] + pitavastatin-glucuronide [cytosol]. Glucuronate transport in via proton symport pitavastatin-glucuronide, periplasmatic, no gene assigned.
- pitavastatin [cytosol] => pitavastatin [periplasm]. beta-glucuronidase reaction product export pitavastatin, periplasmatic, no gene assigned.
- pitavastatin [extracellular space] <=> pitavastatin [periplasm]. pitavastatin diffusion extracellular to periplasm, no gene assigned.
- pravastatin glucuronide [extracellular space] <=> pravastatin glucuronide [periplasm]. pravastatin glucuronide diffusion extracellular to periplasm, no gene assigned.
- H+ [periplasm] + pravastatin glucuronide [periplasm] => H+ [cytosol] + pravastatin glucuronide [cytosol]. Glucuronate transport in via proton symport pravastatin glucuronide, periplasmatic, no gene assigned.
- pravastatin [cytosol] => pravastatin [periplasm]. beta-glucuronidase reaction product export pravastatin, periplasmatic, no gene assigned.
- pravastatin [extracellular space] <=> pravastatin [periplasm]. pravastatin diffusion extracellular to periplasm, no gene assigned.
- Pyridoxamine [extracellular space] <=> Pyridoxamine [periplasm]. Pyridoxamine diffusion extracellular to periplasm, no gene assigned.
- ATP [cytosol] + H2O [cytosol] + Pyridoxamine [periplasm] => ADP [cytosol] + H+ [cytosol] + phosphate [cytosol] + Pyridoxamine [cytosol]. Pyridoxamine transport via ECF transporter, periplasmatic, no gene assigned.
- Pyridoxine [extracellular space] <=> Pyridoxine [periplasm]. Pyridoxine diffusion extracellular to periplasm, no gene assigned.
- ATP [cytosol] + H2O [cytosol] + Pyridoxine [periplasm] => ADP [cytosol] + H+ [cytosol] + phosphate [cytosol] + Pyridoxine [cytosol]. Pyridoxine transport via ECF transporter, periplasmatic, no gene assigned.
- Pyridoxal [extracellular space] <=> Pyridoxal [periplasm]. Pyridoxal diffusion extracellular to periplasm, no gene assigned.
- ATP [cytosol] + H2O [cytosol] + Pyridoxal [periplasm] => ADP [cytosol] + H+ [cytosol] + phosphate [cytosol] + Pyridoxal [cytosol]. Pyridoxal transport via ECF transporter, periplasmatic, no gene assigned.
- Lactam N-Glucuronide Of R406 [extracellular space] <=> Lactam N-Glucuronide Of R406 [periplasm]. Lactam N-Glucuronide Of R406 diffusion extracellular to periplasm, no gene assigned.
- H+ [periplasm] + Lactam N-Glucuronide Of R406 [periplasm] => H+ [cytosol] + Lactam N-Glucuronide Of R406 [cytosol]. Glucuronate transport in via proton symport Lactam N-Glucuronide Of R406, periplasmatic, no gene assigned.
- R406 [cytosol] => R406 [periplasm]. beta-glucuronidase reaction product export R406, periplasmatic, no gene assigned.
- R406 [extracellular space] <=> R406 [periplasm]. R406 diffusion extracellular to periplasm, no gene assigned.
- Glucuronide R529 [extracellular space] <=> Glucuronide R529 [periplasm]. Glucuronide R529 diffusion extracellular to periplasm, no gene assigned.
- H+ [periplasm] + Glucuronide R529 [periplasm] => H+ [cytosol] + Glucuronide R529 [cytosol]. Glucuronate transport in via proton symport Glucuronide R529, periplasmatic, no gene assigned.
- R529 [cytosol] => R529 [periplasm]. beta-glucuronidase reaction product export R529, periplasmatic, no gene assigned.
- R529 [extracellular space] <=> R529 [periplasm]. R529 diffusion extracellular to periplasm, no gene assigned.
- R788 (Fostamatinib) [extracellular space] <=> R788 (Fostamatinib) [periplasm]. R788 (Fostamatinib) diffusion extracellular to periplasm, no gene assigned.
- regorafenib-N-ß-glucuronide [extracellular space] <=> regorafenib-N-ß-glucuronide [periplasm]. regorafenib-N-?î?Ö-glucuronide diffusion extracellular to periplasm, no gene assigned.
- H+ [periplasm] + regorafenib-N-ß-glucuronide [periplasm] => H+ [cytosol] + regorafenib-N-ß-glucuronide [cytosol]. Glucuronate transport in via proton symport regorafenib-glucuronide, periplasmatic, no gene assigned.
- Regorafenib [cytosol] => Regorafenib [periplasm]. beta-glucuronidase reaction product export regorafenib, periplasmatic, no gene assigned.
- Regorafenib [extracellular space] <=> Regorafenib [periplasm]. Regorafenib diffusion extracellular to periplasm, no gene assigned.
- Repaglinide Acyl-Beta-D-Glucuronide [extracellular space] <=> Repaglinide Acyl-Beta-D-Glucuronide [periplasm]. Repaglinide Acyl-Beta-D-Glucuronide diffusion extracellular to periplasm, no gene assigned.
- H+ [periplasm] + Repaglinide Acyl-Beta-D-Glucuronide [periplasm] => H+ [cytosol] + Repaglinide Acyl-Beta-D-Glucuronide [cytosol]. Glucuronate transport in via proton symport Repaglinide Acyl-Beta-D-Glucuronide, periplasmatic, no gene assigned.
- Repaglinide [cytosol] => Repaglinide [periplasm]. beta-glucuronidase reaction product export Repaglinide, periplasmatic, no gene assigned.
- Repaglinide [extracellular space] <=> Repaglinide [periplasm]. Repaglinide diffusion extracellular to periplasm, no gene assigned.
- Riboflavin [extracellular space] <=> Riboflavin [periplasm]. Riboflavin diffusion extracellular to periplasm, no gene assigned.
- H+ [periplasm] + Riboflavin [periplasm] <=> H+ [cytosol] + Riboflavin [cytosol]. riboflavin transport in via proton symport reversible, periplasmatic, no gene assigned.
- D-ribose [extracellular space] <=> D-ribose [periplasm]. D-ribose diffusion extracellular to periplasm, no gene assigned.
- ATP [cytosol] + H2O [cytosol] + D-ribose [periplasm] => ADP [cytosol] + H+ [cytosol] + phosphate [cytosol] + D-ribose [cytosol]. D-ribose transport via ABC system, periplasmatic (EC 3.6.3.17), no gene assigned.
- ATP [cytosol] + H2O [cytosol] + D-ribose [cytosol] => ADP [cytosol] + H+ [cytosol] + phosphate [cytosol] + D-ribose [periplasm]. D-ribose transport out via ABC system, periplasmatic, no gene assigned.
- L-Rhamnose [extracellular space] <=> L-Rhamnose [periplasm]. L-Rhamnose diffusion extracellular to periplasm, no gene assigned.
- H+ [periplasm] + L-Rhamnose [periplasm] <=> H+ [cytosol] + L-Rhamnose [cytosol]. L-rhamnose transport via proton symport, periplasmatic, no gene assigned.
- SKF 104557 Carbamyl Glucuronide [extracellular space] <=> SKF 104557 Carbamyl Glucuronide [periplasm]. SKF 104557 Carbamyl Glucuronide diffusion extracellular to periplasm, no gene assigned.
- H+ [periplasm] + SKF 104557 Carbamyl Glucuronide [periplasm] => H+ [cytosol] + SKF 104557 Carbamyl Glucuronide [cytosol]. Glucuronate transport in via proton symport SKF 104557 Carbamyl Glucuronide, periplasmatic, no gene assigned.
- SKF 104557 (N-Despropyl Ropinirole) [cytosol] => SKF 104557 (N-Despropyl Ropinirole) [periplasm]. beta-glucuronidase reaction product export SKF 104557  (N-Despropyl Ropinirole), periplasmatic, no gene assigned.
- SKF 104557 (N-Despropyl Ropinirole) [extracellular space] <=> SKF 104557 (N-Despropyl Ropinirole) [periplasm]. SKF 104557  (N-Despropyl Ropinirole) diffusion extracellular to periplasm, no gene assigned.
- SKF 96990 Glucuronide [extracellular space] <=> SKF 96990 Glucuronide [periplasm]. SKF 96990 Glucuronide diffusion extracellular to periplasm, no gene assigned.
- H+ [periplasm] + SKF 96990 Glucuronide [periplasm] => H+ [cytosol] + SKF 96990 Glucuronide [cytosol]. Glucuronate transport in via proton symport SKF 96990 Glucuronide, periplasmatic, no gene assigned.
- SKF 96990 [cytosol] => SKF 96990 [periplasm]. beta-glucuronidase reaction product export SKF 96990, periplasmatic, no gene assigned.
- SKF 96990 [extracellular space] <=> SKF 96990 [periplasm]. SKF 96990 diffusion extracellular to periplasm, no gene assigned.
- SKF 89124 Glucuronide [extracellular space] <=> SKF 89124 Glucuronide [periplasm]. SKF 89124 Glucuronide diffusion extracellular to periplasm, no gene assigned.
- H+ [periplasm] + SKF 89124 Glucuronide [periplasm] => H+ [cytosol] + SKF 89124 Glucuronide [cytosol]. Glucuronate transport in via proton symport SKF 89124 Glucuronide, periplasmatic, no gene assigned.
- Hydroxy Ropinirole [cytosol] => Hydroxy Ropinirole [periplasm]. beta-glucuronidase reaction product export Hydroxy Ropinirole, periplasmatic, no gene assigned.
- Hydroxy Ropinirole [extracellular space] <=> Hydroxy Ropinirole [periplasm]. Hydroxy Ropinirole diffusion extracellular to periplasm, no gene assigned.
- rosuvastatin-glucuronide [extracellular space] <=> rosuvastatin-glucuronide [periplasm]. rosuvastatin-glucuronide diffusion extracellular to periplasm, no gene assigned.
- H+ [periplasm] + rosuvastatin-glucuronide [periplasm] => H+ [cytosol] + rosuvastatin-glucuronide [cytosol]. Glucuronate transport in via proton symport rosuvastatin-glucuronide, periplasmatic, no gene assigned.
- rosuvastatin [cytosol] => rosuvastatin [periplasm]. beta-glucuronidase reaction product export rosuvastatin, periplasmatic, no gene assigned.
- rosuvastatin [extracellular space] <=> rosuvastatin [periplasm]. rosuvastatin diffusion extracellular to periplasm, no gene assigned.
- R-6-Hydroxywarfarin Glucuronate [extracellular space] <=> R-6-Hydroxywarfarin Glucuronate [periplasm]. R-6-Hydroxywarfarin Glucuronate diffusion extracellular to periplasm, no gene assigned.
- R-6-Hydroxywarfarin Glucuronate [periplasm] + H+ [periplasm] => R-6-Hydroxywarfarin Glucuronate [cytosol] + H+ [cytosol]. Glucuronate transport in via proton symport R-6-Hydroxywarfarin Glucuronate, periplasmatic, no gene assigned.
- R-6-Hydroxywarfarin [cytosol] => R-6-Hydroxywarfarin [periplasm]. beta-glucuronidase reaction product export R-6-Hydroxywarfarin, periplasmatic, no gene assigned.
- R-6-Hydroxywarfarin [extracellular space] <=> R-6-Hydroxywarfarin [periplasm]. R-6-Hydroxywarfarin diffusion extracellular to periplasm, no gene assigned.
- R-7-Hydroxy Warfarin Glucuronate [extracellular space] <=> R-7-Hydroxy Warfarin Glucuronate [periplasm]. R-7-Hydroxy Warfarin Glucuronate diffusion extracellular to periplasm, no gene assigned.
- R-7-Hydroxy Warfarin Glucuronate [periplasm] + H+ [periplasm] => R-7-Hydroxy Warfarin Glucuronate [cytosol] + H+ [cytosol]. Glucuronate transport in via proton symport R-7-Hydroxy Warfarin Glucuronate, periplasmatic, no gene assigned.
- R-7-Hydroxywarfarin [cytosol] => R-7-Hydroxywarfarin [periplasm]. beta-glucuronidase reaction product export R-7-Hydroxywarfarin, periplasmatic, no gene assigned.
- R-7-Hydroxywarfarin [extracellular space] <=> R-7-Hydroxywarfarin [periplasm]. R-7-Hydroxywarfarin diffusion extracellular to periplasm, no gene assigned.
- R-8-Hydroxywarfarin Glucuronate [extracellular space] <=> R-8-Hydroxywarfarin Glucuronate [periplasm]. R-8-Hydroxywarfarin Glucuronate diffusion extracellular to periplasm, no gene assigned.
- R-8-Hydroxywarfarin Glucuronate [periplasm] + H+ [periplasm] => R-8-Hydroxywarfarin Glucuronate [cytosol] + H+ [cytosol]. Glucuronate transport in via proton symport R-8-Hydroxywarfarin Glucuronate, periplasmatic, no gene assigned.
- R-8-Hydroxywarfarin [cytosol] => R-8-Hydroxywarfarin [periplasm]. beta-glucuronidase reaction product export R-8-Hydroxywarfarin, periplasmatic, no gene assigned.
- R-8-Hydroxywarfarin [extracellular space] <=> R-8-Hydroxywarfarin [periplasm]. R-8-Hydroxywarfarin diffusion extracellular to periplasm, no gene assigned.
- Salicin [extracellular space] <=> Salicin [periplasm]. Salicin diffusion extracellular to periplasm, no gene assigned.
- Phosphoenolpyruvate [cytosol] + Salicin [periplasm] => Pyruvate [cytosol] + Salicin 6-phosphate [cytosol]. salicin transport via PEP:Pyr PTS, periplasmatic, no gene assigned.
- D-glucitol [extracellular space] <=> D-glucitol [periplasm]. D-glucitol diffusion extracellular to periplasm, no gene assigned.
- Phosphoenolpyruvate [cytosol] + D-glucitol [periplasm] => Pyruvate [cytosol] + D-Sorbitol 6-phosphate [cytosol]. D sorbitol transport via PEPPyr PTS, periplasmatic, no gene assigned.
- Sb-611855 (Intermediate Of M3) [cytosol] => Sb-611855 (Intermediate Of M3) [periplasm]. beta-glucuronidase reaction product export Sb-611855 (Intermediate Of M3), periplasmatic, no gene assigned.
- Sb-611855 (Intermediate Of M3) [extracellular space] <=> Sb-611855 (Intermediate Of M3) [periplasm]. Sb-611855 (Intermediate Of M3) diffusion extracellular to periplasm, no gene assigned.
- Sb_Y (Intermediate Of M4) [cytosol] => Sb_Y (Intermediate Of M4) [periplasm]. beta-glucuronidase reaction product export Sb_Y (Intermediate Of M4), periplasmatic, no gene assigned.
- Sb_Y (Intermediate Of M4) [extracellular space] <=> Sb_Y (Intermediate Of M4) [periplasm]. Sb_Y (Intermediate Of M4) diffusion extracellular to periplasm, no gene assigned.
- SCH 488128 [extracellular space] <=> SCH 488128 [periplasm]. SCH 488128 diffusion extracellular to periplasm, no gene assigned.
- H+ [periplasm] + SCH 488128 [periplasm] => H+ [cytosol] + SCH 488128 [cytosol]. Glucuronate transport in via proton symport SCH 488128, periplasmatic, no gene assigned.
- SCH 57871 Glucuronide [extracellular space] <=> SCH 57871 Glucuronide [periplasm]. SCH 57871 Glucuronide diffusion extracellular to periplasm, no gene assigned.
- H+ [periplasm] + SCH 57871 Glucuronide [periplasm] => H+ [cytosol] + SCH 57871 Glucuronide [cytosol]. Glucuronate transport in via proton symport SCH 57871 Glucuronide, periplasmatic, no gene assigned.

Subsystem: Transport, periplasmatic